Porphyrin and chlorophyll metabolism in an organism or community that the file does not name
Subsystem of bin8.mdl (vicru93/Community-scale-metabolic-modelling-in-AD), a genome-scale metabolic model of an organism or community that the file does not name. It holds 15 reactions.
The model file names no subsystems; reactions are grouped by the subsystem or pathway that their identifiers have in BiGG, VMH, KEGG or MetaCyc, so a group may be only a fragment of its pathway.

1. 5-aminolevulinate hydro-lyase (adding 5-aminolevulinate and cyclizing; porphobilinogen-forming), EC 4.2.1.24
   2 5-Aminolevulinate -> 2 H2O + H+ + Porphobilinogen  (cytosol)

2. porphobilinogen:(4-[2-carboxyethyl]-3-[carboxymethyl]pyrrol-2-yl)methyltransferase (hydrolysing), EC 2.5.1.61, 4.3.1.8
   4 Porphobilinogen + H2O -> Hydroxymethylbilane + 4 NH3  (cytosol)

3. Hydroxymethylbilane hydro-lyase(cyclizing), EC 4.2.1.75
   Hydroxymethylbilane -> UroporphyrinogenIII + H2O  (cytosol)

4. S-Adenosyl-L-methionine:uroporphyrin-III C-methyltransferase, EC 2.1.1.107
   2 S-Adenosyl-L-methionine + UroporphyrinogenIII -> 2 S-Adenosyl-homocysteine + H+ + Precorrin 2  (cytosol)

5. S-Adenosyl-L-methionine:uroporphyrin-III C-methyltransferase, EC 1.3.1.76
   Precorrin 2 + NAD -> Sirohydrochlorin + NADH + 2 H+  (cytosol)

6. S-Adenosyl-L-methionine:uroporphyrin-III C-methyltransferase, EC 4.99.1.4
   Sirohydrochlorin + Fe2+ -> 2 H+ + Siroheme  (cytosol)

7. Uroporphyrinogen-III carboxy-lyase, EC 4.1.1.37
   4 H+ + UroporphyrinogenIII -> 4 CO2 + CoproporphyrinogenIII  (cytosol)

8. coproporphyrinogen-III:S-adenosyl-L-methionine oxidoreductase(decarboxylating), EC 1.3.99.22, 1.3.98.3
   CoproporphyrinogenIII + 2 S-Adenosyl-L-methionine -> 2 CO2 + 2 L-Methionine + ProtoporphyrinogenIX + 2 5'-Deoxyadenosine  (cytosol)

9. ATP:cobinamide Cobeta-adenosyltransferase, EC 2.5.1.17
   ATP + H+ + Cobinamide -> Triphosphate + Adenosyl cobinamide  (cytosol)

10. Adenosyl cobinamide kinase, EC 2.7.1.156
   Adenosyl cobinamide + ATP -> Adenosyl cobinamide phosphate + ADP + H+  (cytosol)

11. Adenosyl cobinamide phosphate guanyltransferase, EC 2.7.7.62
   GTP + Adenosyl cobinamide phosphate -> Adenosylcobinamide-GDP + PPi + H+  (cytosol)

12. Adenosylcobalamin 5'-phosphate synthase, EC 2.7.8.26
   alpha-Ribazole + Adenosylcobinamide-GDP -> H+ + GMP + Calomide  (cytosol)

13. Nicotinate-nucleotide:dimethylbenzimidazole phospho-D-ribosyltransferase, EC 2.4.2.21
   Nicotinate ribonucleotide + Dimethylbenzimidazole -> H+ + Niacin + alpha-Ribazole 5'-phosphate  (cytosol)

14. alpha-ribazole 5-phosphate phosphatase, EC 3.1.3.73
   alpha-Ribazole 5'-phosphate + H2O -> alpha-Ribazole + Phosphate  (cytosol)

15. protoheme ferro-lyase (protoporphyrin-forming), EC 4.99.1.1
   Protoporphyrin + Fe2+ -> Heme + 2 H+  (cytosol)